One subsystem of 1177117.3 (emmamglass/ProbioticsAndWomensHealth), a genome-scale metabolic model of Vreelandella stevensii S18214: 3 reactions and 2 genes.
The model file names no subsystems; reactions are grouped by the subsystem or pathway that their identifiers have in BiGG, VMH, KEGG or MetaCyc, so a group may be only a fragment of its pathway.
The model names genes by KEGG entries, such as hmd:CTT34_17650. These are probably homologs, not this organism's own genes.

1. rxn07689, EC 2.3.1.16
   (+)-7-Isojasmonic acid CoA + Acetyl-CoA <-> 3-Oxo-OPC4-CoA + CoA  (cytosol)
   Genes: hmd:CTT34_17650 or hhh:CLM76_13120

2. rxn07681, EC 2.3.1.16
   OPC6-CoA + Acetyl-CoA <-> 3-Oxo-OPC8-CoA + CoA  (cytosol)
   Genes: hmd:CTT34_17650 or hhh:CLM76_13120

3. rxn07685, EC 2.3.1.16
   OPC4-CoA + Acetyl-CoA <-> 3-Oxo-OPC6-CoA + CoA  (cytosol)
   Genes: hmd:CTT34_17650 or hhh:CLM76_13120

Subsystem: alpha-Linolenic acid metabolism